Porphyrin metabolism - Limosilactobacillus reuteri TD1
KEGG pathway lrr00860
Organism: Limosilactobacillus reuteri TD1 (Prokaryotes > Bacteria > Bacilli > Limosilactobacillus)
Projected from a reference pathway through KEGG orthologs, so not all of it need apply to this organism.
Class: Metabolism > Metabolism of cofactors and vitamins

Reactions
Protoporphyrin => Heme. Protoporphyrin + Fe2+ <=> Heme + 2 H+ (R00310, EC 4.98.1.1). Catalysed by protoporphyrin/coproporphyrin ferrochelatase: N134_08570.
Coproporphyrin III => Fe-coproporphyrin III. Fe-coproporphyrin III + 2 H+ <=> Coproporphyrin III + Fe2+ (R11329, EC 4.99.1.9). Catalysed by protoporphyrin/coproporphyrin ferrochelatase: N134_08570.
